EMBL GEMs Mycobacterium komanii GPK 1020: Nucleotide Metabolism
Organism: Mycobacterium komanii GPK 1020
3 reactions and 3 genes.
The model file names no subsystems; reactions are grouped by the subsystem or pathway that their identifiers have in BiGG, VMH, KEGG or MetaCyc, so a group may be only a fragment of its pathway.

1. Adenylate kinase (Inorganic triphosphate), EC 2.7.4.3
   AMP + Inorganic triphosphate <-> ADP + Diphosphate  (cytosol)
   Genes: WP_090279337.1

2. CTP synthase  NH3, EC 6.3.4.2
   ATP + Ammonium + UTP -> ADP + CTP + 2 H+ + Phosphate  (cytosol)
   Genes: WP_090277848.1

3. 5-Methylcytosine aminohydrolase, EC 3.5.4.1
   H+ + H2O + 5-Methylcytosine <-> Ammonium + Thymine  (cytosol)
   Genes: WP_090278336.1

Genes: WP_090279337.1, WP_090277848.1, WP_090278336.1